EMBL GEMs Brevibacillus brevis NBRC 100599 NBRC 100599 47: Glycine and Serine Metabolism
Organism: Brevibacillus brevis NBRC 100599 NBRC 100599 47
10 reactions and 12 genes.
The model file names no subsystems; reactions are grouped by the subsystem or pathway that their identifiers have in BiGG, VMH, KEGG or MetaCyc, so a group may be only a fragment of its pathway.

1. Alanine glyoxylate aminotransferase  irreversible, EC 2.6.1.44
   L-Alanine + Glyoxylate <=> Glycine + Pyruvate  (cytosol)
   Genes: WP_012686111.1

2. Glycine hydroxymethyltransferase, reversible, EC 2.1.2.1
   L-Serine + 5,6,7,8-Tetrahydrofolate <=> Glycine + H2O + 5,10-Methylenetetrahydrofolate  (cytosol)
   Genes: WP_015891042.1 or WP_015893639.1

3. Glycine C-acetyltransferase, EC 2.3.1.37
   Acetyl-CoA + Glycine <=> L-2-Amino-3-oxobutanoate + CoA  (cytosol)
   Genes: WP_012686276.1 or WP_041749694.1

4. D-serine dehydrogenase
   NADP+ + D-Serine <=> 2-Aminomalonate semialdehyde + H+ + NADPH  (cytosol)
   Genes: WP_081437256.1

5. L-serine dehydrogenase, EC 1.1.1.276
   NADP+ + L-Serine <=> 2-Aminomalonate semialdehyde + H+ + NADPH  (cytosol)
   Genes: WP_015891626.1 or WP_081437256.1

6. Glycerate kinase, EC 2.7.1.31
   ATP + (R)-Glycerate => D-Glycerate 2-phosphate + ADP + H+  (cytosol)
   Genes: WP_012684163.1

7. Phosphoglycerate dehydrogenase, EC 1.1.1.95
   3-Phospho-D-glycerate + NAD+ => 3-Phosphohydroxypyruvate + H+ + NADH  (cytosol)
   Genes: WP_012686110.1

8. Phosphoserine transaminase, EC 2.6.1.52
   3-Phosphohydroxypyruvate + L-Glutamate => 2-Oxoglutarate + O-Phospho-L-serine  (cytosol)

9. D-serine deaminase, EC 4.3.1.18
   D-Serine => Ammonium + Pyruvate  (cytosol)
   Genes: WP_041749398.1

10. L-serine deaminase, EC 4.3.1.19
   L-Serine => Ammonium + Pyruvate  (cytosol)
   Genes: WP_007728344.1 and WP_015891977.1